One carbon pool by folate in Pseudomonas stutzeri CCUG 29243
Subsystem of Path2Models BMID000000142115, a genome-scale metabolic model of Pseudomonas stutzeri CCUG 29243. It holds 25 reactions and 15 genes.
The model assigns no subsystems; reactions are grouped by the KEGG pathway of their KEGG reaction, so a group may be only a fragment of its pathway. Arrows are two-way because the pipeline did not curate directions.

- (6R)-5,10-methylenetetrahydrofolate + dUMP <=> dTMP + dihydrofolate(2-) in the intracellular. 5,10-Methylenetetrahydrofolate:dUMP C-methyltransferase (EC 2.1.1.45), encoded by A458_19310.
- H(+) + NADH(2-) + dihydrofolate(2-) <=> (6S)-5,6,7,8-tetrahydrofolate + NAD(+) in the intracellular. 5,6,7,8-tetrahydrofolate:NAD+ oxidoreductase (EC 1.5.1.3), encoded by A458_01215 or A458_16075.
- H(+) + NADH(2-) + folate <=> dihydrofolate(2-) + NAD(+) in the intracellular. dihydrofolate:NAD+ oxidoreductase (EC 1.5.1.3), encoded by A458_01215.
- H(+) + dihydrofolate(2-) + NADPH <=> NADP(+) + (6S)-5,6,7,8-tetrahydrofolate in the intracellular. 5,6,7,8-tetrahydrofolate:NADP+ oxidoreductase (EC 1.5.1.3), encoded by A458_01215 or A458_16075.
- H(+) + NADPH + folate <=> dihydrofolate(2-) + NADP(+) in the intracellular. dihydrofolate:NADP+ oxidoreductase (EC 1.5.1.3), encoded by A458_01215.
- H(+) + (6R)-5,10-methylenetetrahydrofolate + NADPH <=> 5-methyltetrahydrofolate(2-) + NADP(+) in the intracellular. 5-methyltetrahydrofolate:NADP+ oxidoreductase (EC 1.5.1.20, 1.7.99.5), encoded by A458_01620.
- L-methionine zwitterion + (6S)-5,6,7,8-tetrahydrofolate <=> homocysteine zwitterion + 5-methyltetrahydrofolate(2-) in the intracellular. 5-Methyltetrahydrofolate:L-homocysteine S-methyltransferase (EC 2.1.1.13, 2.1.1.14), encoded by A458_09675 or A458_14920.
- H(+) + NADH(2-) + (6R)-5,10-methylenetetrahydrofolate <=> 5-methyltetrahydrofolate(2-) + NAD(+) in the intracellular. 5-methyltetrahydrofolate:NAD+ oxidoreductase (EC 1.5.1.20), encoded by A458_01620.
- 2 H(+) + 2 reduced ferredoxin + (6R)-5,10-methylenetetrahydrofolate <=> 2 oxidized ferredoxin + 5-methyltetrahydrofolate(2-) in the intracellular. 5-methyltetrahydrofolate:ferredoxin oxidoreductase (EC 1.5.7.1), encoded by A458_01620.
- 2 H(+) + 2 NADH(2-) + folate <=> (6S)-5,6,7,8-tetrahydrofolate + 2 NAD(+) in the intracellular. 5,6,7,8-tetrahydrofolate:NAD+ oxidoreductase (EC 1.5.1.3), encoded by A458_01215.
- (6R)-5,10-methylenetetrahydrofolate + NAD(+) <=> NADH(2-) + (6R)-5,10-methenyltetrahydrofolate in the intracellular. 5,10-methylenetetrahydrofolate:NAD+ oxidoreductase (EC 1.5.1.15, 1.5.1.5), encoded by A458_10530.
- H2O + N(1)-(5-phospho-D-ribosyl)glycinamide(1-) + (6R)-5,10-methenyltetrahydrofolate <=> 2 H(+) + N(2)-formyl-N(1)-(5-phospho-D-ribosyl)glycinamide(2-) + (6S)-5,6,7,8-tetrahydrofolate in the intracellular. R04326 (EC 2.1.2.2), encoded by A458_14825 or A458_15815.
- H(+) + N(2)-formyl-N(1)-(5-phospho-D-ribosyl)glycinamide(2-) + (6S)-5,6,7,8-tetrahydrofolate <=> 10-formyltetrahydrofolate(2-) + N(1)-(5-phospho-D-ribosyl)glycinamide(1-) in the intracellular. 10-Formyltetrahydrofolate:5'-phosphoribosylglycinamide formyltransferase (EC 2.1.2.2), encoded by A458_14825 or A458_15815 or A458_04285.
- 10-formyltetrahydrofolate(2-) + 5-amino-1-(5-phospho-D-ribosyl)imidazole-4-carboxamide(2-) <=> 5-formamido-1-(5-phospho-D-ribosyl)imidazole-4-carboxamide(2-) + (6S)-5,6,7,8-tetrahydrofolate in the intracellular. 10-Formyltetrahydrofolate:5'-phosphoribosyl-5-amino-4-imidazolecarboxamide formyltransferase (EC 2.1.2.3), encoded by A458_04285 or A458_14825 or A458_15815.
- (6R)-5,10-methylenetetrahydrofolate + H2O + glycine <=> L-serine + (6S)-5,6,7,8-tetrahydrofolate in the intracellular. 5,10-Methylenetetrahydrofolate:glycine hydroxymethyltransferase (EC 2.1.2.1), encoded by A458_17065 or A458_00960.
- NH4(+) + dihydrolipoylprotein + (6R)-5,10-methylenetetrahydrofolate <=> (6S)-5,6,7,8-tetrahydrofolate + S(8)-aminomethyldihydrolipoylprotein in the intracellular. S-aminomethyldihydrolipoylprotein:(6S)-tetrahydrofolate aminomethyltransferase (ammonia-forming) (EC 2.1.2.10), encoded by A458_00960 or A458_17065.
- H2O + 10-formyltetrahydrofolate(2-) <=> H(+) + formate + (6S)-5,6,7,8-tetrahydrofolate in the intracellular. 10-Formyltetrahydrofolate amidohydrolase (EC 3.5.1.10), encoded by A458_15940.
- ATP + formate + (6S)-5,6,7,8-tetrahydrofolate <=> 10-formyltetrahydrofolate(2-) + ADP + phosphate in the intracellular. Formate:tetrahydrofolate ligase (ADP-forming) (EC 3.5.4.9, 6.3.4.3), encoded by A458_04285 or A458_14825 or A458_15815.
- H2O + (6R)-5,10-methenyltetrahydrofolate <=> H(+) + 10-formyltetrahydrofolate(2-) in the intracellular. 5,10-Methenyltetrahydrofolate 5-hydrolase (decyclizing) (EC 3.5.4.9, 6.3.4.3), encoded by A458_10530.
- (6S)-5,6,7,8-tetrahydrofolate + N-formylmethionyl-tRNA(fMet) <=> 10-formyltetrahydrofolate(2-) + Met-tRNA(Met) in the intracellular. 10-Formyltetrahydrofolate:L-methionyl-tRNA N-formyltransferase (EC 2.1.2.9), encoded by A458_00160.
- 2 H(+) + 2 NADPH + folate <=> 2 NADP(+) + (6S)-5,6,7,8-tetrahydrofolate in the intracellular. 5,6,7,8-tetrahydrofolate:NADP+ oxidoreductase (EC 1.5.1.3), encoded by A458_01215.
- (6R)-5,10-methylenetetrahydrofolate + NADP(+) <=> (6R)-5,10-methenyltetrahydrofolate + NADPH in the intracellular. 5,10-methylenetetrahydrofolate:NADP+ oxidoreductase (EC 1.5.1.5), encoded by A458_10530.
- H(+) + ATP + 5-Formyltetrahydrofolate <=> H(+) + (6R)-5,10-methenyltetrahydrofolate + ADP + phosphate in the intracellular. 5-Formyltetrahydrofolate cyclo-ligase (ADP-forming) (EC 6.3.3.2), encoded by A458_00910.
- H2O + (6R)-5,10-methenyltetrahydrofolate <=> H(+) + 5-Formyltetrahydrofolate in the intracellular. S-Aminomethyldihydrolipoylprotein:(6S)-tetrahydrofolate aminomethyltransferase (ammonia-forming) (EC 2.1.2.10), encoded by A458_00960.
- D-alanine zwitterion + (6R)-5,10-methylenetetrahydrofolate + H2O <=> 2-methylserine zwitterion + (6S)-5,6,7,8-tetrahydrofolate in the intracellular. 5,10-Methylenetetrahydrofolate:D-alanine 2-hydroxymethyltransferase (EC 2.1.2.7), encoded by A458_00960 or A458_17065.

Genes: A458_14825, A458_15815, A458_04285, A458_19310, A458_17065, A458_00960, A458_09675, A458_14920, A458_15940, A458_01215, A458_16075, A458_01620, A458_10530, A458_00910, A458_00160